DF (cumbof/muODE): ethylene glycol degradation
Organism: an organism or community that the file does not name
4 reactions and 3 genes.

- NAD + 1,2-Ethanediol <=> H+ + NADH + Glycolaldehyde in the cytosol. 1,2-Ethanediol:NAD+ oxidoreductase (EC 1.1.1.77), encoded by CP102279_1_1217 or CP102279_1_1514 or CP102279_1_366.
- NAD + 1,2-Propanediol <=> H+ + NADH + L-Lactaldehyde in the cytosol. Propane-1,2-diol:NAD+ oxidoreductase (EC 1.1.1.77), encoded by CP102279_1_1217 or CP102279_1_1514 or CP102279_1_366.
- NAD + (2S)-propane-1,2-diol <=> H+ + NADH + L-Lactaldehyde in the cytosol. (S)-Propane-1,2-diol:NAD+ oxidoreductase (EC 1.1.1.77), encoded by CP102279_1_1217 or CP102279_1_1514 or CP102279_1_366.
- NAD + (R)-1,2-Propanediol <=> H+ + NADH + D-Lactaldehyde in the cytosol. (R)-Propane-1,2-diol:NAD+ oxidoreductase (EC 1.1.1.77), encoded by CP102279_1_1217 or CP102279_1_1514 or CP102279_1_366.

Genes: CP102279_1_1217, CP102279_1_1514, CP102279_1_366